One subsystem of SRR9206220.asm1 (Gibbons-Lab/2021_microbiome_course_data), a genome-scale metabolic model of an organism or community that the file does not name: 4 reactions and 4 genes.
The model file names no subsystems; reactions are grouped by the subsystem or pathway that their identifiers have in BiGG, VMH, KEGG or MetaCyc, so a group may be only a fragment of its pathway.

- FMN C17H19N4O9P + H+ + NADPH -> Flavin mononucleotide reduced C17H21N4O9P + NADP+ in the cytosol. FMN reductase  NADPH dependent, encoded by k141_1477_3. MetaNetX MNXR99608.
- 2 H+ [cytosol] + Menaquinol 7 [cytosol] + 0.5 O2 [cytosol] -> H2O [cytosol] + 2 H+ [extracellular space] + Menaquinone 7 [cytosol]. Menaquinol oxidase  71 protons, encoded by k141_1329_2. MetaNetX MNXR97037.
- H+ + Menaquinone 7 + NADH -> Menaquinol 7 + NAD+ in the cytosol. NADH dehydrogenase  Menaquinone 7  no proton, encoded by k141_657_10. Rhea 35559, 35560; MetaNetX MNXR101871.
- 2 H+ [cytosol] + Menaquinol 7 [cytosol] + Nitrate [cytosol] -> H2O [cytosol] + 2 H+ [extracellular space] + Menaquinone 7 [cytosol] + Nitrite [cytosol]. Nitrate reductase, encoded by k141_365_1. MetaNetX MNXR102059.

Genes: k141_1329_2, k141_1477_3, k141_657_10, k141_365_1

Subsystem: Membrane bioenergetics